One subsystem of Lactobacillus iners LEAF 2053A-b (Tjmoutinho/Lactobacillus), a genome-scale metabolic model of Lactobacillus iners: 3 reactions.
The model file names no subsystems; reactions are grouped by the subsystem or pathway that their identifiers have in BiGG, VMH, KEGG or MetaCyc, so a group may be only a fragment of its pathway.

reaction | equation | compartment | EC | gene rule | PMID
rxn03012 | L-2-Amino-6-oxopimelate → H2O + H+ + tetrahydrodipicolinate | cytosol | 3.5.99.- | - | -
UDP-N-acetylmuramoyl-L-alanyl-D-glutamate:(L)-meso-2,6-diaminoheptanedioate gamma-ligase (ADP-forming) | ATP + meso-2,6-Diaminopimelate + UDP-N-acetylmuramoyl-L-alanyl-D-glutamate → ADP + Phosphate + H+ + UDP-N-acetylmuramoyl-L-alanyl-D-gamma-glutamyl-meso-2-6-diaminopimelate | cytosol | 6.3.2.13 | - | -
UDP-N-acetylmuramoyl-L-alanyl-D-glutamyl-meso-2,6-diaminoheptanedioate:D-alanyl-D-alanine ligase(ADP-forming) | ATP + Ala-Ala + UDP-N-acetylmuramoyl-L-alanyl-D-gamma-glutamyl-meso-2-6-diaminopimelate → ADP + Phosphate + H+ + UDP-N-acetylmuramoyl-L-alanyl-D-glutamyl-6-carboxy-L-lysyl-D-alanyl- D-alanine | cytosol | 6.3.2.10, 6.3.2.15 | - | -

Subsystem: Lysine biosynthesis